Path2Models BMID000000142801: Alanine, aspartate and glutamate metabolism
Organism: Klebsiella pneumoniae KCTC 2242
30 reactions and 33 genes.
The model assigns no subsystems; reactions are grouped by the KEGG pathway of their KEGG reaction, so a group may be only a fragment of its pathway. Arrows are two-way because the pipeline did not curate directions.

reaction | equation | compartment | EC | gene rule | PMID
MNXR55597_i: 5-phosphoribosylamine:diphosphate phospho-alpha-D-ribosyltransferase (glutamate-amidating) | H2O + L-glutamine zwitterion + 5-phosphoribosyl diphosphate ⇌ diphosphate(3-) + 5-phosphonato-D-ribosylaminium(1-) + L-glutamate | intracellular | 2.4.2.14 | KPN2242_16605 | -
MNXR33037_i: hydrogen-carbonate:L-glutamine amido-ligase (ADP-forming, carbamate-phosphorylating) | H2O + 2 ATP + L-glutamine zwitterion + bicarbonate ⇌ 2 H(+) + carbamoyl phosphate(2-) + 2 ADP + L-glutamate + phosphate | intracellular | 6.3.5.5 | KPN2242_02630 or KPN2242_02635 | -
MNXR856_i: carbamoyl-phosphate:L-aspartate carbamoyltransferase | H(+) + N-carbamoyl-L-aspartate(2-) + phosphate ⇌ carbamoyl phosphate(2-) + L-aspartate(1-) | intracellular | 2.1.3.2 | KPN2242_01340 or KPN2242_01345 | -
MNXR54990_i: IMP:L-aspartate ligase (GDP-forming) | H(+) + IMP(2-) + L-aspartate(1-) + GTP ⇌ 2 H(+) + GDP(2-) + N(6)-(1,2-dicarboxylatoethyl)-AMP(4-) + phosphate | intracellular | 6.3.4.4 | KPN2242_00935 | -
MNXR514_i: N6-(1,2-dicarboxyethyl)AMP AMP-lyase (fumarate-forming) | AMP + fumarate(2-) ⇌ N(6)-(1,2-dicarboxylatoethyl)-AMP(4-) | intracellular | 4.3.2.2 | KPN2242_08775 | -
MNXR844_i: L-aspartate:ammonia ligase (AMP-forming) | H(+) + diphosphate(3-) + AMP + L-asparagine zwitterion ⇌ NH4(+) + ATP + L-aspartate(1-) | intracellular | 6.3.1.1, 6.3.5.4 | KPN2242_23805 or KPN2242_06315 or KPN2242_08940 or KPN2242_09125 | -
MNXR33036_i: L-aspartate:L-glutamine amido-ligase (AMP-forming) | H2O + ATP + L-glutamine zwitterion + L-aspartate(1-) ⇌ H(+) + diphosphate(3-) + AMP + L-asparagine zwitterion + L-glutamate | intracellular | 6.3.5.4 | KPN2242_06315 or KPN2242_08940 or KPN2242_09125 or KPN2242_23805 or KPN2242_21195 or KPN2242_21200 | -
MNXR842_i: L-Asparagine amidohydrolase | NH4(+) + L-aspartate(1-) ⇌ L-asparagine zwitterion + H2O | intracellular | 3.5.1.1, 3.5.1.38, 3.5.5.4 | KPN2242_08940 or KPN2242_09125 or KPN2242_06315 or KPN2242_23805 | -
MNXR32641_i: L-Aspartate:2-oxoglutarate aminotransferase | oxaloacetate + L-glutamate ⇌ 2-oxoglutarate + L-aspartate(1-) | intracellular | 2.6.1.1 | KPN2242_03805 or KPN2242_16500 | -
MNXR32635_i: L-Alanine:2-oxoglutarate aminotransferase | pyruvate + L-glutamate ⇌ 2-oxoglutarate + L-alanine zwitterion | intracellular | 2.6.1.2 | KPN2242_16500 or KPN2242_03805 | -
MNXR31609_i: L-Glutamate:NADP+ oxidoreductase (transaminating) | H(+) + 2-oxoglutarate + L-glutamine zwitterion + NADPH ⇌ NADP(+) + 2 L-glutamate | intracellular | 1.4.1.13 | KPN2242_21195 or KPN2242_21200 or KPN2242_03775 or KPN2242_03805 or KPN2242_09165 or KPN2242_10240 or KPN2242_06315 | -
MNXR31608_i: L-glutamate:NAD+ oxidoreductase (transaminating) | H(+) + NADH(2-) + 2-oxoglutarate + L-glutamine zwitterion ⇌ NAD(+) + 2 L-glutamate | intracellular | 1.4.1.14 | KPN2242_21195 or KPN2242_21200 or KPN2242_03775 or KPN2242_03805 or KPN2242_09165 or KPN2242_10240 or KPN2242_06315 | -
MNXR32818_i: L-glutamate:NAD+ oxidoreductase (deaminating) | H2O + NAD(+) + L-glutamate ⇌ H(+) + NADH(2-) + NH4(+) + 2-oxoglutarate | intracellular | 1.4.1.2, 1.4.1.3, 1.4.1.4 | KPN2242_03775 or KPN2242_10240 or KPN2242_09165 or KPN2242_03805 or KPN2242_21195 or KPN2242_21200 | -
MNXR33333_i: L-Glutamate:NADP+ oxidoreductase (deaminating) | H2O + NADP(+) + L-glutamate ⇌ H(+) + NH4(+) + 2-oxoglutarate + NADPH | intracellular | 1.4.1.13, 1.4.1.2, 1.4.1.3, 1.4.1.4 | KPN2242_03775 or KPN2242_10240 or KPN2242_09165 or KPN2242_03805 or KPN2242_21195 or KPN2242_21200 | -
MNXR30569_i: 4-aminobutanoate:2-oxoglutarate aminotransferase | 4-oxobutanoate + L-glutamate ⇌ 4-aminobutanoate + 2-oxoglutarate | intracellular | 2.6.1.19 | KPN2242_03695 or KPN2242_22135 | -
MNXR22781_i: 4-aminobutyrate transaminase (pyruvate dependent) | 4-oxobutanoate + L-alanine zwitterion ⇌ 4-aminobutanoate + pyruvate | intracellular | 2.6.1.-, 2.6.1.96 | KPN2242_03695 or KPN2242_22135 | -
MNXR574_i: L-Alanine:glyoxylate aminotransferase | pyruvate + glycine ⇌ L-alanine zwitterion + glyoxylate | intracellular | 2.6.1.44 | KPN2242_16500 | -
MNXR621_i: L-Alanine:NAD+ oxidoreductase (deaminating) | H2O + L-alanine zwitterion + NAD(+) ⇌ H(+) + NADH(2-) + NH4(+) + pyruvate | intracellular | 1.4.1.1 | KPN2242_16500 | -
MNXR4909_i: Succinate-semialdehyde:NAD+ oxidoreductase | 2 H(+) + NADH(2-) + succinate(2-) ⇌ 4-oxobutanoate + H2O + NAD(+) | intracellular | 1.2.1.16, 1.2.1.24 | KPN2242_01995 or KPN2242_03700 or KPN2242_08120 | -
MNXR32068_i: (S)-1-pyrroline-5-carboxylate:NAD+ oxidoreductase | 2 H2O + (S)-1-pyrroline-5-carboxylate + NAD(+) ⇌ H(+) + NADH(2-) + L-glutamate | intracellular | 1.5.1.-, 1.5.1.12 | KPN2242_08275 | -
MNXR32767_i: L-Glutamate:ammonia ligase (ADP-forming) | H(+) + L-glutamine zwitterion + ADP + phosphate ⇌ NH4(+) + ATP + L-glutamate | intracellular | 6.3.1.2 | KPN2242_23925 or KPN2242_11050 | -
MNXR32746_i: L-Glutamine amidohydrolase | H2O + L-glutamine zwitterion ⇌ NH4(+) + L-glutamate | intracellular | 1.4.1.13, 1.4.7.1, 3.5.1.2, 3.5.1.38, 4.3.3.6, 6.3.5.4, 6.3.5.5 | KPN2242_11050 or KPN2242_23925 | -
MNXR32829_i: (S)-1-pyrroline-5-carboxylate:NADP+ oxidoreductase | 2 H2O + (S)-1-pyrroline-5-carboxylate + NADP(+) ⇌ H(+) + NADPH + L-glutamate | intracellular | 1.5.1.12 | KPN2242_08275 | -
MNXR37162_i: L-glutamine:D-fructose-6-phosphate isomerase (deaminating) | L-glutamine zwitterion + beta-D-fructofuranose 6-phosphate(2-) ⇌ 2-ammonio-2-deoxy-D-glucopyranose 6-phosphate(1-) + L-glutamate | intracellular | 2.6.1.16 | KPN2242_23725 or KPN2242_06335 or KPN2242_08650 | -
MNXR863_i: L-Aspartic acid:oxygen oxidoreductase (deaminating) | H2O + dioxygen + L-aspartate(1-) ⇌ NH4(+) + hydrogen peroxide + oxaloacetate | intracellular | 1.4.3.15, 1.4.3.16, 1.4.3.2 | KPN2242_17565 | -
MNXR869_i: L-Aspartate ammonia-lyase | NH4(+) + fumarate(2-) ⇌ L-aspartate(1-) | intracellular | 3.5.1.38, 4.3.1.1 | KPN2242_00705 | -
MNXR783_i: L-Citrulline:L-aspartate ligase (AMP-forming) | H(+) + diphosphate(3-) + AMP + (N(omega)-L-arginino)succinate(1-) ⇌ L-citrulline zwitterion + ATP + L-aspartate(1-) | intracellular | 6.3.4.5 | KPN2242_20980 | -
MNXR14595_i: L-alanine:oxaloacetate aminotransferase | pyruvate + L-aspartate(1-) ⇌ L-alanine zwitterion + oxaloacetate | intracellular | 2.6.1.12 | KPN2242_16500 | -
MNXR4910_i: Succinate-semialdehyde:NADP+ oxidoreductase | 2 H(+) + succinate(2-) + NADPH ⇌ 4-oxobutanoate + H2O + NADP(+) | intracellular | 1.2.1.16, 1.2.1.79 | KPN2242_01995 or KPN2242_03700 or KPN2242_08120 | -
MNXR782_i: 2-(Nomega-L-arginino)succinate arginine-lyase (fumarate-forming) | L-argininium(1+) + fumarate(2-) ⇌ (N(omega)-L-arginino)succinate(1-) | intracellular | 4.3.2.1 | KPN2242_24290 | -